UTI89 (PaulineGHG/aucomana): L-tyrosine biosynthesis I
Organism: an organism or community that the file does not name
3 reactions and 7 genes.

1. bifunctional chorismate mutase/prephenate dehydratase
   chorismate <-> prephenate  (cytosol)
   Genes: (UTI89_C2932) or (UTI89_C2933)

2. bifunctional chorismate mutase/prephenate dehydratase
   prephenate + NAD+ -> 3-(4-hydroxyphenyl)pyruvate + CO2 + NADH  (cytosol)
   Genes: UTI89_C2933

3. aromatic-amino-acid aminotransferase
   L-tyrosine + 2-oxoglutarate <-> 3-(4-hydroxyphenyl)pyruvate + L-glutamate  (cytosol)
   Genes: (UTI89_C1000) or (UTI89_C4629) or (UTI89_C2711) or (UTI89_C2572) or (UTI89_C1658)